Pathway: Phenylalanine metabolism - Xanthomonas citri subsp. citri Aw12879
KEGG pathway xci00360
Organism: Xanthomonas citri subsp. citri Aw12879 (Prokaryotes > Bacteria > other Gammaproteobacteria > Xanthomonas)
Derived from the reference map by orthology, which does not show that the pathway is active here.
Class: Metabolism > Amino acid metabolism

## Reactions
* trans-Cinnamate => cis-3-(3-Carboxyethenyl)-3,5-cyclohexadiene-1,2-diol. trans-Cinnamate + Oxygen + NADH + H+ <=> cis-3-(3-Carboxyethenyl)-3,5-cyclohexadiene-1,2-diol + NAD+ (R06783, EC 1.14.12.19). Catalysed by 3-phenylpropionate/trans-cinnamate dioxygenase ferredoxin component: hcaA1 (XCAW_03218).
* 2-Hydroxy-2,4-pentadienoate => 4-Hydroxy-2-oxopentanoate. 2-Hydroxy-2,4-pentadienoate + H2O <=> 4-Hydroxy-2-oxopentanoate (R02601, EC 4.2.1.80). Catalysed by 2-keto-4-pentenoate hydratase: mhpD (XCAW_00555).
* Phenylpropanoate => cis-3-(Carboxy-ethyl)-3,5-cyclo-hexadiene-1,2-diol. Phenylpropanoate + Oxygen + NADH + H+ <=> cis-3-(Carboxy-ethyl)-3,5-cyclo-hexadiene-1,2-diol + NAD+ (R06782, EC 1.14.12.19). Catalysed by 3-phenylpropionate/trans-cinnamate dioxygenase ferredoxin component: hcaA1.
* Phenylpyruvate <=> L-Phenylalanine. L-Phenylalanine + 2-Oxoglutarate <=> Phenylpyruvate + L-Glutamate (R00694, EC 2.6.1.57, 2.6.1.9). Catalysed by histidinol-phosphate aminotransferase: hisC (XCAW_02571), hisC (XCAW_02696), hisC (XCAW_04116); aromatic-amino-acid transaminase: tyrB (XCAW_00514).
* D-Phenylalanine => Phenylpyruvate. D-Phenylalanine + H2O + Quinone <=> Phenylpyruvate + Ammonia + Hydroquinone (R01374, EC 1.4.5.1). Catalysed by D-amino-acid dehydrogenase: dadA (XCAW_01422), dadA (XCAW_04392).
* Phenylpyruvate => 2-Hydroxyphenylacetate. Phenylpyruvate + Oxygen <=> 2-Hydroxyphenylacetate + CO2 (R01372, EC 1.13.11.27). Catalysed by 4-hydroxyphenylpyruvate dioxygenase: XCAW_00863.
* 2-Phenylacetamide => Phenylacetic acid. 2-Phenylacetamide + H2O <=> Phenylacetic acid + Ammonia (R02540, EC 3.5.1.4). Catalysed by amidase: gatA (XCAW_03580).
* L-Phenylalanine => 2-Phenylacetamide. L-Phenylalanine + Oxygen <=> 2-Phenylacetamide + CO2 (R00698, EC 1.11.1.21). Catalysed by catalase-peroxidase: katG (XCAW_03050).
* Phenethylamine <=> Phenylacetaldehyde. Phenethylamine + Oxygen + H2O <=> Phenylacetaldehyde + Ammonia + Hydrogen peroxide (R02613, EC 1.4.3.4). Catalysed by monoamine oxidase: XCAW_04119.
* L-Phenylalanine => L-Tyrosine. Tetrahydrobiopterin + L-Phenylalanine + Oxygen <=> Dihydrobiopterin + L-Tyrosine + H2O (R01795, EC 1.14.16.1). Catalysed by phenylalanine-4-hydroxylase: phhA (XCAW_00569).
